# Biosynthesis of cofactors - Acinetobacter yuyunsongii
KEGG pathway ayu01240
Organism: Acinetobacter yuyunsongii (Prokaryotes > Bacteria > other Gammaproteobacteria > Acinetobacter)
Derived from the reference map by orthology, which does not show that the pathway is active here.
Only part of this genome's gene assignments is listed here.
Class: Pathway map

[Adenine ribonucleotide biosynthesis, IMP => ADP,ATP (module M00049, complete in this genome)]
1) IMP => N6-(1,2-Dicarboxyethyl)-AMP. Reaction R01135.
2) N6-(1,2-Dicarboxyethyl)-AMP => AMP. N6-(1,2-Dicarboxyethyl)-AMP <=> Fumarate + AMP (R01083, EC 4.3.2.2). Catalysed by adenylosuccinate lyase: purB (ABLB98_05245).
3) AMP => ADP. Reaction R00127 or R00333.
4) ADP => ATP. ATP + NDP <=> ADP + Nucleoside triphosphate (R00331, EC 2.7.4.6). Catalysed by nucleoside-diphosphate kinase: ndk (ABLB98_11220).

[Glutathione biosynthesis, glutamate => glutathione (module M00118, complete in this genome)]
1) L-Glutamate => gamma-L-Glutamyl-L-cysteine. ATP + L-Glutamate + L-Cysteine <=> ADP + Orthophosphate + gamma-L-Glutamyl-L-cysteine (R00894, EC 6.3.2.2). Catalysed by glutamate---cysteine ligase: gshA (ABLB98_13630).
2) gamma-L-Glutamyl-L-cysteine => Glutathione. ATP + gamma-L-Glutamyl-L-cysteine + Glycine <=> ADP + Orthophosphate + Glutathione (R00497, EC 6.3.2.3). Catalysed by glutathione synthase: gshB (ABLB98_13490).

[Heme biosynthesis, plants and bacteria, glutamate => heme (module M00121, partly present)]
1) L-Glutamate => L-Glutamyl-tRNA(Glu). tRNA(Glu) + L-Glutamate + ATP <=> L-Glutamyl-tRNA(Glu) + Diphosphate + AMP (R05578, EC 6.1.1.17). Catalysed by glutamyl-tRNA synthetase: gltX (ABLB98_12915).
2) L-Glutamyl-tRNA(Glu) => (S)-4-Amino-5-oxopentanoate. L-Glutamyl-tRNA(Glu) + NADPH + H+ <=> (S)-4-Amino-5-oxopentanoate + tRNA(Glu) + NADP+ (R04109, EC 1.2.1.70). Catalysed by glutamyl-tRNA reductase: hemA (ABLB98_03465).
3) (S)-4-Amino-5-oxopentanoate => 5-Aminolevulinate. Reaction R02272.
4) 5-Aminolevulinate => Porphobilinogen. 2 5-Aminolevulinate <=> Porphobilinogen + 2 H2O (R00036, EC 4.2.1.24). Catalysed by porphobilinogen synthase: hemB (ABLB98_03770).
5) Porphobilinogen => Hydroxymethylbilane. 4 Porphobilinogen + H2O <=> Hydroxymethylbilane + 4 Ammonia (R00084, EC 2.5.1.61). Catalysed by hydroxymethylbilane synthase: hemC (ABLB98_01250).
6) Hydroxymethylbilane => Uroporphyrinogen III. Reaction R03165.
7) Uroporphyrinogen III => Coproporphyrinogen III. Uroporphyrinogen III <=> Coproporphyrinogen III + 4 CO2 (R03197, EC 4.1.1.37). Catalysed by uroporphyrinogen decarboxylase: hemE (ABLB98_04545).
8) Coproporphyrinogen III => Protoporphyrinogen IX. Coproporphyrinogen III + Oxygen <=> Protoporphyrinogen IX + 2 CO2 + 2 H2O (R03220, EC 1.3.3.3). Catalysed by coproporphyrinogen III oxidase: hemF (ABLB98_12470).
9) Protoporphyrinogen IX => Protoporphyrin. Reaction R03222 or R09489 or R12605.
10) Protoporphyrin => Heme. Reaction R00310.

[Siroheme biosynthesis, glutamyl-tRNA => siroheme (module M00846, partly present)]
1) L-Glutamyl-tRNA(Glu) => (S)-4-Amino-5-oxopentanoate. Reaction R04109 (hemA), as in step 2 of module M00121.
2) (S)-4-Amino-5-oxopentanoate => 5-Aminolevulinate. Reaction R02272.
3) 5-Aminolevulinate => Porphobilinogen. Reaction R00036 (hemB), as in step 4 of module M00121.
4) Porphobilinogen => Hydroxymethylbilane. Reaction R00084 (hemC), as in step 5 of module M00121.
5) Hydroxymethylbilane => Uroporphyrinogen III. Reaction R03165.
6) Uroporphyrinogen III => Precorrin 2. 2 S-Adenosyl-L-methionine + Uroporphyrinogen III <=> 2 S-Adenosyl-L-homocysteine + Precorrin 2 (R03194, EC 2.1.1.107). Catalysed by uroporphyrin-III C-methyltransferase / precorrin-2 dehydrogenase / sirohydrochlorin ferrochelatase: cysG (ABLB98_10150).
7) Precorrin 2 => Sirohydrochlorin. Precorrin 2 + NAD+ <=> Sirohydrochlorin + NADH + H+ (R03947, EC 1.3.1.76). Catalysed by uroporphyrin-III C-methyltransferase / precorrin-2 dehydrogenase / sirohydrochlorin ferrochelatase: cysG.
8) Sirohydrochlorin => Siroheme. Siroheme + 2 H+ <=> Fe2+ + Sirohydrochlorin (R02864, EC 4.99.1.4). Catalysed by uroporphyrin-III C-methyltransferase / precorrin-2 dehydrogenase / sirohydrochlorin ferrochelatase: cysG.

[Pyridoxal phosphate biosynthesis, erythrose-4P => pyridoxal-P (module M00124, partly present)]
1) D-Erythrose 4-phosphate <=> 4-Phospho-D-erythronate. Reaction R01825.
2) 4-Phospho-D-erythronate <=> 2-Oxo-3-hydroxy-4-phosphobutanoate. Reaction R04210.
3) 2-Oxo-3-hydroxy-4-phosphobutanoate <=> O-Phospho-4-hydroxy-L-threonine. O-Phospho-4-hydroxy-L-threonine + 2-Oxoglutarate <=> 2-Oxo-3-hydroxy-4-phosphobutanoate + L-Glutamate (R05085, EC 2.6.1.52). Catalysed by phosphoserine aminotransferase: serC (ABLB98_09425).
4) O-Phospho-4-hydroxy-L-threonine => 2-Amino-3-oxo-4-phosphonooxybutyrate. O-Phospho-4-hydroxy-L-threonine + NAD+ <=> 2-Amino-3-oxo-4-phosphonooxybutyrate + NADH + H+ (R05681, EC 1.1.1.262). Catalysed by 4-hydroxythreonine-4-phosphate dehydrogenase: pdxA (ABLB98_11250).
5) 2-Amino-3-oxo-4-phosphonooxybutyrate => 3-Amino-2-oxopropyl phosphate. 2-Amino-3-oxo-4-phosphonooxybutyrate <=> 3-Amino-2-oxopropyl phosphate + CO2 (R07406, EC 1.1.1.262). Catalysed by 4-hydroxythreonine-4-phosphate dehydrogenase: pdxA.
6) 3-Amino-2-oxopropyl phosphate => Pyridoxine phosphate. Reaction R05838.
7) Pyridoxine phosphate => Pyridoxal phosphate. Pyridoxine phosphate + Oxygen <=> Hydrogen peroxide + Pyridoxal phosphate (R00278, EC 1.4.3.5). Catalysed by pyridoxamine 5'-phosphate oxidase: pdxH (ABLB98_13400).

[Pyrimidine ribonucleotide biosynthesis, UMP => UDP/UTP,CDP/CTP (module M00052, partly present)]
1) UMP <=> UDP. ATP + UMP <=> ADP + UDP (R00158, EC 2.7.4.22). Catalysed by uridylate kinase: pyrH (ABLB98_06870).
2) UDP <=> UTP. ATP + UDP <=> ADP + UTP (R00156, EC 2.7.4.6). Catalysed by nucleoside-diphosphate kinase: ndk.
3) UTP => CTP. Reaction R00571 or R00573.
4) CTP <=> CDP. ATP + CDP <=> ADP + CTP (R00570, EC 2.7.4.6). Catalysed by nucleoside-diphosphate kinase: ndk.

[C1-unit interconversion, prokaryotes (module M00140, partly present)]
1) Tetrahydrofolate => 5,10-Methylenetetrahydrofolate. 5,10-Methylenetetrahydrofolate + Glycine + H2O <=> Tetrahydrofolate + L-Serine (R00945, EC 2.1.2.1). Catalysed by glycine hydroxymethyltransferase: glyA (ABLB98_06330).
2) 5,10-Methylenetetrahydrofolate <=> 5,10-Methenyltetrahydrofolate. 5,10-Methylenetetrahydrofolate + NADP+ <=> 5,10-Methenyltetrahydrofolate + NADPH (R01220, EC 1.5.1.5). Catalysed by methylenetetrahydrofolate dehydrogenase (NADP+) / methenyltetrahydrofolate cyclohydrolase: folD (ABLB98_03880).
3) 5,10-Methenyltetrahydrofolate <=> 10-Formyltetrahydrofolate. 5,10-Methenyltetrahydrofolate + H2O <=> 10-Formyltetrahydrofolate + H+ (R01655, EC 3.5.4.9). Catalysed by methylenetetrahydrofolate dehydrogenase (NADP+) / methenyltetrahydrofolate cyclohydrolase: folD.
4) 10-Formyltetrahydrofolate => Tetrahydrofolate. Reaction R00943.

[Pantothenate biosynthesis, valine/L-aspartate => pantothenate (module M00119, partly present)]
1) L-Valine <=> 3-Methyl-2-oxobutanoic acid. Reaction R01214.
2) 3-Methyl-2-oxobutanoic acid => 2-Dehydropantoate. 5,10-Methylenetetrahydrofolate + 3-Methyl-2-oxobutanoic acid + H2O <=> Tetrahydrofolate + 2-Dehydropantoate (R01226, EC 2.1.2.11). Catalysed by 3-methyl-2-oxobutanoate hydroxymethyltransferase: panB (ABLB98_11585).
3) 2-Dehydropantoate => (R)-Pantoate. Reaction R02472.
4) New starting compound: L-Aspartate => beta-Alanine. L-Aspartate <=> beta-Alanine + CO2 (R00489, EC 4.1.1.11). Catalysed by aspartate 1-decarboxylase: panD (ABLB98_03410).
5) (R)-Pantoate + beta-Alanine => Pantothenate. ATP + (R)-Pantoate + beta-Alanine <=> AMP + Diphosphate + Pantothenate (R02473, EC 6.3.2.1). Catalysed by pantoate--beta-alanine ligase: panC (ABLB98_11580).

[Biotin biosynthesis, pimeloyl-ACP/CoA => biotin (module M00123, partly present)]
1) Pimeloyl-[acyl-carrier protein] => 8-Amino-7-oxononanoate. Reaction R10124.
2) New starting compound: Pimeloyl-CoA => 8-Amino-7-oxononanoate. Reaction R03210.
3) 8-Amino-7-oxononanoate => 7,8-Diaminononanoate. S-Adenosyl-L-methionine + 8-Amino-7-oxononanoate <=> S-Adenosyl-4-methylthio-2-oxobutanoate + 7,8-Diaminononanoate (R03231, EC 2.6.1.62). Catalysed by adenosylmethionine---8-amino-7-oxononanoate aminotransferase: bioA (ABLB98_03275).
4) 7,8-Diaminononanoate => Dethiobiotin. ATP + 7,8-Diaminononanoate + CO2 <=> ADP + Orthophosphate + Dethiobiotin (R03182, EC 6.3.3.3). Catalysed by dethiobiotin synthetase: bioD (ABLB98_03290).
5) Dethiobiotin => Biotin. Dethiobiotin + Sulfur donor + 2 S-Adenosyl-L-methionine + 2 e- + 2 H+ <=> Biotin + 2 L-Methionine + 2 5'-Deoxyadenosine (R01078, EC 2.8.1.6). Catalysed by biotin synthase: bioB (ABLB98_06005).

[Further reactions]
- Malonyl-[acp] methyl ester => 3-Ketoglutaryl-[acp] methyl ester. Malonyl-[acp] methyl ester + Malonyl-[acyl-carrier protein] <=> 3-Ketoglutaryl-[acp] methyl ester + CO2 + Acyl-carrier protein (R10115, EC 2.3.1.41). Catalysed by 3-oxoacyl-[acyl-carrier-protein] synthase I: ABLB98_03560.
- Glutaryl-[acp] methyl ester => 3-Ketopimeloyl-[acp] methyl ester. Glutaryl-[acp] methyl ester + Malonyl-[acyl-carrier protein] <=> 3-Ketopimeloyl-[acp] methyl ester + CO2 + Acyl-carrier protein (R10119, EC 2.3.1.41). Catalysed by 3-oxoacyl-[acyl-carrier-protein] synthase I: ABLB98_03560.
- GTP => 2,5-Diamino-6-(5-phospho-D-ribosylamino)pyrimidin-4(3H)-one. GTP + 4 H2O <=> Formate + 2,5-Diamino-6-(5-phospho-D-ribosylamino)pyrimidin-4(3H)-one + 2 Orthophosphate (R00425, EC 3.5.4.25). Catalysed by GTP cyclohydrolase II: ribA (ABLB98_12460); 3,4-dihydroxy 2-butanone 4-phosphate synthase / GTP cyclohydrolase II: ribBA (ABLB98_13725).
- 2,5-Diamino-6-(5-phospho-D-ribosylamino)pyrimidin-4(3H)-one => 5-Amino-6-(5'-phosphoribosylamino)uracil. 2,5-Diamino-6-(5-phospho-D-ribosylamino)pyrimidin-4(3H)-one + H2O <=> 5-Amino-6-(5'-phosphoribosylamino)uracil + Ammonia (R03459, EC 3.5.4.26). Catalysed by diaminohydroxyphosphoribosylaminopyrimidine deaminase / 5-amino-6-(5-phosphoribosylamino)uracil reductase: ribD (ABLB98_01065).
- 5-Amino-6-(5'-phosphoribosylamino)uracil => 5-Amino-6-(5'-phospho-D-ribitylamino)uracil. 5-Amino-6-(5'-phospho-D-ribitylamino)uracil + NADP+ <=> 5-Amino-6-(5'-phosphoribosylamino)uracil + NADPH + H+ (R03458, EC 1.1.1.193). Catalysed by diaminohydroxyphosphoribosylaminopyrimidine deaminase / 5-amino-6-(5-phosphoribosylamino)uracil reductase: ribD.
- D-Ribulose 5-phosphate => L-3,4-Dihydroxybutan-2-one 4-phosphate. D-Ribulose 5-phosphate <=> L-3,4-Dihydroxybutan-2-one 4-phosphate + Formate (R07281, EC 4.1.99.12). Catalysed by 3,4-dihydroxy 2-butanone 4-phosphate synthase / GTP cyclohydrolase II: ribBA.
- 5-Amino-6-(1-D-ribitylamino)uracil + L-3,4-Dihydroxybutan-2-one 4-phosphate => 6,7-Dimethyl-8-(D-ribityl)lumazine. 5-Amino-6-(1-D-ribitylamino)uracil + L-3,4-Dihydroxybutan-2-one 4-phosphate <=> 6,7-Dimethyl-8-(D-ribityl)lumazine + 2 H2O + Orthophosphate (R04457, EC 2.5.1.78). Catalysed by 6,7-dimethyl-8-ribityllumazine synthase: ribE (ABLB98_13730).
- Thiamin monophosphate => Thiamin diphosphate. ATP + Thiamin monophosphate <=> ADP + Thiamin diphosphate (R00617, EC 2.7.4.16). Catalysed by thiamine-monophosphate kinase: thiL (ABLB98_13740).
- 2-Polyprenyl-6-hydroxyphenol => 2-Polyprenyl-6-methoxyphenol. 2-Polyprenyl-6-hydroxyphenol + S-Adenosyl-L-methionine <=> 2-Polyprenyl-6-methoxyphenol + S-Adenosyl-L-homocysteine (R08769, EC 2.1.1.222). Catalysed by 2-polyprenyl-6-hydroxyphenyl methylase / 3-demethylubiquinone-9 3-methyltransferase: ubiG (ABLB98_00200).
- 2-Polyprenyl-6-methoxyphenol => 2-Methoxy-6-all-trans-polyprenyl-1,4-benzoquinol. 2-Polyprenyl-6-methoxyphenol + Oxygen <=> 2-Methoxy-6-all-trans-polyprenyl-1,4-benzoquinol + H2O (R12658, EC 1.14.13.-). Catalysed by 2-octaprenyl-6-methoxyphenol hydroxylase: ubiH (ABLB98_04425).
- 3-Demethylubiquinol => Ubiquinol. S-Adenosyl-L-methionine + 3-Demethylubiquinol <=> S-Adenosyl-L-homocysteine + Ubiquinol (R12657, EC 2.1.1.64). Catalysed by 2-polyprenyl-6-hydroxyphenyl methylase / 3-demethylubiquinone-9 3-methyltransferase: ubiG.
- 7,8-Dihydroneopterin => 6-(Hydroxymethyl)-7,8-dihydropterin. 7,8-Dihydroneopterin <=> Glycolaldehyde + 6-(Hydroxymethyl)-7,8-dihydropterin (R03504, EC 4.1.2.25). Catalysed by 7,8-dihydroneopterin aldolase/epimerase/oxygenase: folB (ABLB98_07950).
- D-Glucose 1-phosphate => UDP-glucose. UTP + D-Glucose 1-phosphate <=> Diphosphate + UDP-glucose (R00289, EC 2.7.7.9). Catalysed by UTP--glucose-1-phosphate uridylyltransferase: galU (ABLB98_00355).
- Pantetheine 4'-phosphate => Dephospho-CoA. ATP + Pantetheine 4'-phosphate <=> Diphosphate + Dephospho-CoA (R03035, EC 2.7.7.3). Catalysed by pantetheine-phosphate adenylyltransferase: coaD (ABLB98_03510).
- L-Glutamine => Carbamoyl phosphate. 2 ATP + L-Glutamine + HCO3- + H2O <=> 2 ADP + Orthophosphate + L-Glutamate + Carbamoyl phosphate (R00575, EC 6.3.5.5). Catalysed by carbamoyl-phosphate synthase large subunit: carB (ABLB98_09960); carbamoyl-phosphate synthase small subunit: carA (ABLB98_09955).
- Orotate + 5-Phospho-alpha-D-ribose 1-diphosphate => Orotidine 5'-phosphate. Orotidine 5'-phosphate + Diphosphate <=> Orotate + 5-Phospho-alpha-D-ribose 1-diphosphate (R01870, EC 2.4.2.10). Catalysed by orotate phosphoribosyltransferase: pyrE (ABLB98_13520).
- Orotidine 5'-phosphate => UMP. Orotidine 5'-phosphate <=> UMP + CO2 (R00965, EC 4.1.1.23). Catalysed by orotidine-5'-phosphate decarboxylase: pyrF (ABLB98_07625).
- Iminoaspartate => Quinolinate. Quinolinate + 2 H2O + Orthophosphate <=> Iminoaspartate + Glycerone phosphate (R04292, EC 2.5.1.72). Catalysed by quinolinate synthase: nadA (ABLB98_02895).
- 8-Amino-7-(carboxyamino)nonanoate => Dethiobiotin. 8-Amino-7-(carboxyamino)nonanoate + ATP <=> Dethiobiotin + ADP + Orthophosphate (R12934, EC 6.3.3.3). Catalysed by dethiobiotin synthetase: bioD.
- Phylloquinone => Phylloquinol. Phylloquinone + NADH + H+ <=> Phylloquinol + NAD+ (R03816, EC 1.6.5.2). Catalysed by NAD(P)H dehydrogenase (quinone): wrbA (ABLB98_12080).
- Heme => Heme O. Heme + H2O + trans,trans-Farnesyl diphosphate <=> Heme O + Diphosphate (R07411, EC 2.5.1.141). Catalysed by heme o synthase: cyoE (ABLB98_08720).
- Menaquinone => Menaquinol. Menaquinone + H+ + NADH <=> Menaquinol + NAD+ (R02964, EC 1.6.5.2). Catalysed by NAD(P)H dehydrogenase (quinone): wrbA.
- Enzyme N6-(dihydrolipoyl)lysine <=> Enzyme N6-(lipoyl)lysine. Enzyme N6-(dihydrolipoyl)lysine + NAD+ <=> Enzyme N6-(lipoyl)lysine + NADH + H+ (R07618, EC 1.8.1.4). Catalysed by dihydrolipoyl dehydrogenase: lpdA (ABLB98_10030).
- L-Methionine => S-Adenosyl-L-methionine. Orthophosphate + Diphosphate + S-Adenosyl-L-methionine <=> ATP + L-Methionine + H2O (R00177, EC 2.5.1.6). Catalysed by S-adenosylmethionine synthetase: metK (ABLB98_06375).
- Nicotinate => Nicotinate D-ribonucleotide. Nicotinate D-ribonucleotide + Diphosphate + ADP + Orthophosphate <=> Nicotinate + 5-Phospho-alpha-D-ribose 1-diphosphate + ATP + H2O + H+ (R01724, EC 6.3.4.21). Catalysed by nicotinate phosphoribosyltransferase: pncB (ABLB98_13695).

[Other genes on the map]
- folK (ABLB98_11590): 2-amino-4-hydroxy-6-hydroxymethyldihydropteridine diphosphokinase [K00950; EC 2.7.6.3]

[Modules complete in this genome]
- Adenine ribonucleotide biosynthesis, IMP => ADP,ATP (M00049)
- Glutathione biosynthesis, glutamate => glutathione (M00118)
